Pathway: Selenocompound metabolism - Bacillus thuringiensis serovar kurstaki HD-1
KEGG pathway bthi00450
Organism: Bacillus thuringiensis serovar kurstaki HD-1 (Prokaryotes > Bacteria > Bacilli > Bacillus)
The steps and any description are KEGG's general ones. This genome's genes are matched to them by orthology.
Class: Metabolism > Metabolism of other amino acids

## Reactions
L-Selenocysteine => L-Alanine + Hydrogen selenide. L-Selenocysteine + Reduced acceptor <=> Hydrogen selenide + L-Alanine + Acceptor (R03599, EC 4.4.1.16). Catalysed by cysteine desulfurase / selenocysteine lyase: BTK_26425.
L-Seryl-tRNA(Sec) + Selenophosphoric acid => L-Selenocysteinyl-tRNA(Sec). L-Seryl-tRNA(Sec) + Selenophosphoric acid <=> L-Selenocysteinyl-tRNA(Sec) + Orthophosphate (R08219, EC 2.9.1.1). Catalysed by L-seryl-tRNA(Ser) seleniumtransferase: BTK_25440.
Selenate => Adenylyl selenate. ATP + Selenate <=> Diphosphate + Adenylyl selenate (R04929, EC 2.7.7.4). Catalysed by sulfate adenylyltransferase: sat (BTK_08405).
L-Selenocysteine => L-Selenocystathionine. O-Phosphorylhomoserine + L-Selenocysteine <=> L-Selenocystathionine + Orthophosphate (R04944, EC 2.5.1.48). Catalysed by cystathionine gamma-synthase: BTK_22465.
L-Selenocystathionine => Selenohomocysteine. L-Selenocystathionine + H2O <=> Selenohomocysteine + Ammonia + Pyruvate (R04941, EC 4.4.1.13). Catalysed by cysteine-S-conjugate beta-lyase: BTK_22470; cysteine-S-conjugate beta-lyase: BTK_25655.
Selenohomocysteine => L-Selenomethionine. Selenohomocysteine + 5-Methyltetrahydropteroyltri-L-glutamate <=> L-Selenomethionine + Tetrahydropteroyltri-L-glutamate (R09365, EC 2.1.1.13, 2.1.1.14). Catalysed by 5-methyltetrahydrofolate--homocysteine methyltransferase: BTK_22455; 5-methyltetrahydropteroyltriglutamate--homocysteine methyltransferase: BTK_21115; methionine synthase / methylenetetrahydrofolate reductase (NADH): BTK_22460.
L-Selenomethionine => Methaneselenol. L-Selenomethionine + H2O <=> Methaneselenol + Ammonia + 2-Oxobutanoate (R04770, EC 4.4.1.11). Catalysed by methionine-gamma-lyase: BTK_24425.
L-Selenomethionine => Selenomethionyl-tRNA(Met). ATP + L-Selenomethionine + tRNA(Met) <=> AMP + Diphosphate + Selenomethionyl-tRNA(Met) (R04773, EC 6.1.1.10). Catalysed by methionyl-tRNA synthetase: BTK_00190, BTK_26685.
L-Selenocysteine => L-Selenocystathionine. O-Succinyl-L-homoserine + L-Selenocysteine <=> L-Selenocystathionine + Succinate (R04946, EC 2.5.1.48). Catalysed by cystathionine gamma-synthase: BTK_22465.
Selenite => Hydrogen selenide. Hydrogen selenide + 3 NADP+ + 3 H2O <=> Selenite + 3 NADPH + 5 H+ (R03596, EC 1.8.1.9). Catalysed by thioredoxin reductase (NADPH): BTK_27300.
Methylselenic acid => Methaneselenol. 2 NADPH + 2 H+ + Methylselenic acid <=> 2 NADP+ + 2 H2O + Methaneselenol (R09372, EC 1.8.1.9). Catalysed by thioredoxin reductase (NADPH): BTK_27300.
